One subsystem of AGORA2 Escherichia coli MS 119 7, a genome-scale metabolic model of Escherichia coli MS 119 7, version 2.01: 4 reactions and 4 genes.

1. Dimethylallyltranstransferase, EC 2.5.1.1
   Dimethylallyl diphosphate + Isopentenyl diphosphate => Geranyl diphosphate + Diphosphate  (cytosol)
   Genes: unknown genes and HMPREF9346_RS07040 and (HMPREF9346_RS22535 or WP_000347235.1)
   Rhea 22411; KEGG R01658; MetaNetX MNXR97512

2. Geranyltranstransferase, EC 2.5.1.10
   Geranyl diphosphate + Isopentenyl diphosphate => Farnesyl diphosphate + Diphosphate  (cytosol)
   Genes: (unknown gene and HMPREF9346_RS07040 and unknown gene and (HMPREF9346_RS22535 or WP_000347235.1)) or (HMPREF9346_RS22535 or WP_000347235.1)
   Rhea 19364; KEGG R02003; MetaNetX MNXR99634

3. Farnesyltranstransferase, EC 2.5.1.29
   Farnesyl diphosphate + Isopentenyl diphosphate => 2-trans,6-trans,10-trans-geranylgeranyl diphosphate(3-) + Diphosphate  (cytosol)
   Genes: HMPREF9346_RS07040
   MetaNetX MNXR55435

4. Farnesyltranstransferase (Trans, Trans, Cis-Geranylgeranyl Diphosphate-Generating), EC 2.5.1.-
   Farnesyl diphosphate + Isopentenyl diphosphate => Diphosphate + trans,trans,cis-Geranylgeranyl diphosphate  (cytosol)
   Genes: HMPREF9346_RS05955
   MetaNetX MNXR99666

Subsystem: Cholesterol metabolism